Reactions with no subsystem in Komagataella phaffii GS115 (part 54 of 116)
Subsystem of pcSecPichia_NG (edkerk/pcSecYeastSpecies), a genome-scale metabolic model of Komagataella phaffii GS115. It holds 18053 reactions and 849 genes.

10833. PPYRDC_no_2_fwd_complex_formation
   PAS_chr3_0095_folding => PPYRDC_no_2_fwd_complex  (cytoplasm)

10834. PPYRDC_no_3_fwd_complex_formation
   PAS_chr4_0314_folding => PPYRDC_no_3_fwd_complex  (cytoplasm)

10835. DAS_no_1_fwd_complex_formation
   PAS_chr3_0832_folding => DAS_no_1_fwd_complex  (cytoplasm)

10836. DAS_no_2_fwd_complex_formation
   PAS_chr3_0834_folding => DAS_no_2_fwd_complex  (cytoplasm)

10837. ERGSTGLCT_no_1_fwd_complex_formation
   PAS_chr4_0167_folding => ERGSTGLCT_no_1_fwd_complex  (cytoplasm)

10838. LALDO3_no_1_fwd_complex_formation
   PAS_chr3_0744_folding => LALDO3_no_1_fwd_complex  (cytoplasm)

10839. LALDO3_no_2_fwd_complex_formation
   PAS_chr4_0336_folding => LALDO3_no_2_fwd_complex  (cytoplasm)

10840. CYSTGS_no_1_fwd_complex_formation
   PAS_chr2-1_0752_folding => CYSTGS_no_1_fwd_complex  (cytoplasm)

10841. PIN4K_PP_no_1_fwd_complex_formation
   PAS_chr1-4_0380_folding => PIN4K_PP_no_1_fwd_complex  (cytoplasm)

10842. PIN4K_PP_no_2_fwd_complex_formation
   PAS_chr1-3_0100_folding => PIN4K_PP_no_2_fwd_complex  (cytoplasm)

10843. PI4P5K_PP_no_1_fwd_complex_formation
   PAS_chr1-1_0457_folding => PI4P5K_PP_no_1_fwd_complex  (cytoplasm)

10844. 3MOPDC_no_1_fwd_complex_formation
   PAS_chr1-1_0360_folding => 3MOPDC_no_1_fwd_complex  (cytoplasm)

10845. SHCHD_no_1_fwd_complex_formation
   PAS_chr1-4_0222_folding => SHCHD_no_1_fwd_complex  (cytoplasm)

10846. 2HPMBQMTm_no_1_fwd_complex_formation
   PAS_chr2-1_0615_folding => 2HPMBQMTm_no_1_fwd_complex  (cytoplasm)

10847. DABTDHR_no_1_fwd_complex_formation
   PAS_chr4_0433_folding => DABTDHR_no_1_fwd_complex  (cytoplasm)

10848. RMNDH_no_1_fwd_complex_formation
   PAS_chr4_0338_folding => RMNDH_no_1_fwd_complex  (cytoplasm)

10849. RMNDH_no_1_rvs_complex_formation
   PAS_chr4_0338_folding => RMNDH_no_1_rvs_complex  (cytoplasm)

10850. RHAMLAC_no_1_fwd_complex_formation
   PAS_chr4_0339_folding => RHAMLAC_no_1_fwd_complex  (cytoplasm)

10851. RHAMLAC_no_1_rvs_complex_formation
   PAS_chr4_0339_folding => RHAMLAC_no_1_rvs_complex  (cytoplasm)

10852. RHAMDH_no_1_fwd_complex_formation
   PAS_chr1-4_0075_folding => RHAMDH_no_1_fwd_complex  (cytoplasm)

10853. KDRALD_no_1_fwd_complex_formation
   PAS_chr4_0341_folding => KDRALD_no_1_fwd_complex  (cytoplasm)

10854. DHAKx_no_1_fwd_complex_formation
   PAS_chr3_0841_folding => DHAKx_no_1_fwd_complex  (cytoplasm)

10855. TKT2x_no_1_fwd_complex_formation
   PAS_chr3_0834_folding => TKT2x_no_1_fwd_complex  (cytoplasm)

10856. TKT2x_no_1_rvs_complex_formation
   PAS_chr3_0834_folding => TKT2x_no_1_rvs_complex  (cytoplasm)

10857. TKT2x_no_2_fwd_complex_formation
   PAS_chr3_0832_folding => TKT2x_no_2_fwd_complex  (cytoplasm)

10858. TKT2x_no_2_rvs_complex_formation
   PAS_chr3_0832_folding => TKT2x_no_2_rvs_complex  (cytoplasm)

10859. SHBPH_no_1_fwd_complex_formation
   PAS_chr2-2_0177_folding => SHBPH_no_1_fwd_complex  (cytoplasm)

10860. TKT1x_no_1_fwd_complex_formation
   PAS_chr1-4_0150_folding => TKT1x_no_1_fwd_complex  (cytoplasm)

10861. TKT1x_no_1_rvs_complex_formation
   PAS_chr1-4_0150_folding => TKT1x_no_1_rvs_complex  (cytoplasm)

10862. TKT1x_no_2_fwd_complex_formation
   PAS_chr3_0834_folding => TKT1x_no_2_fwd_complex  (cytoplasm)

10863. TKT1x_no_2_rvs_complex_formation
   PAS_chr3_0834_folding => TKT1x_no_2_rvs_complex  (cytoplasm)

10864. TKT1x_no_3_fwd_complex_formation
   PAS_chr3_0832_folding => TKT1x_no_3_fwd_complex  (cytoplasm)

10865. TKT1x_no_3_rvs_complex_formation
   PAS_chr3_0832_folding => TKT1x_no_3_rvs_complex  (cytoplasm)

10866. RPIx_no_1_fwd_complex_formation
   PAS_chr4_0212_folding => RPIx_no_1_fwd_complex  (cytoplasm)

10867. RPIx_no_1_rvs_complex_formation
   PAS_chr4_0212_folding => RPIx_no_1_rvs_complex  (cytoplasm)

10868. PAS_FragB_0040_OG_EROG_Pmt2p_Pmt5p_Pmt1p_Pmt6p_Pmt4p_complex ER O-glycosylation
   Dolichyl phosphate D-mannose + PAS_FragB_0040 => Dolichyl phosphate + PAS_FragB_0040_OG_M1  (endoplasmic reticulum)

10869. PAS_chr1-1_0044_OG_EROG_Pmt2p_Pmt5p_Pmt1p_Pmt6p_Pmt4p_complex ER O-glycosylation
   Dolichyl phosphate D-mannose + PAS_chr1-1_0044 => Dolichyl phosphate + PAS_chr1-1_0044_OG_M1  (endoplasmic reticulum)

10870. PAS_chr1-1_0069_OG_EROG_Pmt2p_Pmt5p_Pmt1p_Pmt6p_Pmt4p_complex ER O-glycosylation
   Dolichyl phosphate D-mannose + PAS_chr1-1_0069 => Dolichyl phosphate + PAS_chr1-1_0069_OG_M1  (endoplasmic reticulum)

10871. PAS_chr1-1_0103_OG_EROG_Pmt2p_Pmt5p_Pmt1p_Pmt6p_Pmt4p_complex ER O-glycosylation
   2 Dolichyl phosphate D-mannose + PAS_chr1-1_0103 => 2 Dolichyl phosphate + PAS_chr1-1_0103_OG_M1  (endoplasmic reticulum)

10872. PAS_chr1-1_0220_OG_EROG_Pmt2p_Pmt5p_Pmt1p_Pmt6p_Pmt4p_complex ER O-glycosylation
   Dolichyl phosphate D-mannose + PAS_chr1-1_0220 => Dolichyl phosphate + PAS_chr1-1_0220_OG_M1  (endoplasmic reticulum)

10873. PAS_chr1-1_0286_Post_translation_PSTA_sec_RAC_complex
   PAS_chr1-1_0286_peptide => PAS_chr1-1_0286_translocate_1  (cytoplasm)

10874. PAS_chr1-1_0286_Post_translation_PSTA_sec_Ssa1_Ydj1_Snl1_complex
   H2O + ATP + PAS_chr1-1_0286_translocate_1 => H+ + Phosphate + ADP + PAS_chr1-1_0286_translocate_2  (cytoplasm)

10875. PAS_chr1-1_0286_Post_translation_PSTA_sec_SEC61SEC63C_complex
   PAS_chr1-1_0286_translocate_2 => PAS_chr1-1_0286_translocate_3  (cytoplasm)

10876. PAS_chr1-1_0287_Post_translation_PSTA_sec_RAC_complex
   PAS_chr1-1_0287_peptide => PAS_chr1-1_0287_translocate_1  (cytoplasm)

10877. PAS_chr1-1_0287_Post_translation_PSTA_sec_Ssa1_Ydj1_Snl1_complex
   H2O + ATP + PAS_chr1-1_0287_translocate_1 => H+ + Phosphate + ADP + PAS_chr1-1_0287_translocate_2  (cytoplasm)

10878. PAS_chr1-1_0287_Post_translation_PSTA_sec_SEC61SEC63C_complex
   PAS_chr1-1_0287_translocate_2 => PAS_chr1-1_0287_translocate_3  (cytoplasm)

10879. PAS_chr1-1_0299 folding into c
   PAS_chr1-1_0299_peptide => PAS_chr1-1_0299_folding  (cytoplasm)

10880. PAS_chr1-1_0299 Misfolding
   PAS_chr1-1_0299_folding => PAS_chr1-1_0299_misfolding  (cytoplasm)

10881. PAS_chr1-1_0299 Misfolding
   PAS_chr1-1_0299_misfolding => PAS_chr1-1_0299_subunit  (cytoplasm)

10882. r_PAS_chr1-1_0299_subunit_degradation
   573 H2O + 573 ATP + PAS_chr1-1_0299_subunit => 573 H+ + 573 Phosphate + 31 L-Glutamine + 38 L-Glutamate + 573 ADP + 8 L-Methionine + 33 L-Serine + 19 L-Alanine + 24 L-Aspartate + 8 Glycine + 22 L-Asparagine + 15 L-Arginine + 3 L-Tryptophan + 13 L-Phenylalanine + 39 L-Lysine + 16 L-Tyrosine + 33 L-Threonine + 3 L-Cysteine + 61 L-Leucine + 9 L-Histidine + 23 L-Valine + 6 L-Proline + 38 L-Isoleucine  (cytoplasm)

10883. PAS_chr1-1_0309 folding into c
   PAS_chr1-1_0309_peptide => PAS_chr1-1_0309_folding  (cytoplasm)

10884. PAS_chr1-1_0309 Misfolding
   PAS_chr1-1_0309_folding => PAS_chr1-1_0309_misfolding  (cytoplasm)

10885. PAS_chr1-1_0309 Misfolding
   PAS_chr1-1_0309_misfolding => PAS_chr1-1_0309_subunit  (cytoplasm)

10886. r_PAS_chr1-1_0309_subunit_degradation
   750 H2O + 750 ATP + PAS_chr1-1_0309_subunit => 750 H+ + 750 Phosphate + 18 L-Glutamine + 45 L-Glutamate + 750 ADP + 14 L-Methionine + 53 L-Serine + 45 L-Alanine + 30 L-Aspartate + 49 Glycine + 16 L-Asparagine + 25 L-Arginine + 5 L-Tryptophan + 24 L-Phenylalanine + 34 L-Lysine + 23 L-Tyrosine + 31 L-Threonine + 7 L-Cysteine + 44 L-Leucine + 8 L-Histidine + 43 L-Valine + 28 L-Proline + 36 L-Isoleucine  (cytoplasm)

10887. PAS_chr1-1_0313 folding into c
   PAS_chr1-1_0313_peptide => PAS_chr1-1_0313_folding  (cytoplasm)

10888. PAS_chr1-1_0313 Misfolding
   PAS_chr1-1_0313_folding => PAS_chr1-1_0313_misfolding  (cytoplasm)

10889. PAS_chr1-1_0313 Misfolding
   PAS_chr1-1_0313_misfolding => PAS_chr1-1_0313_subunit  (cytoplasm)

10890. r_PAS_chr1-1_0313_subunit_degradation
   565 H2O + 565 ATP + PAS_chr1-1_0313_subunit => 565 H+ + 565 Phosphate + 11 L-Glutamine + 28 L-Glutamate + 565 ADP + 6 L-Methionine + 24 L-Serine + 35 L-Alanine + 32 L-Aspartate + 28 Glycine + 21 L-Asparagine + 22 L-Arginine + L-Tryptophan + 16 L-Phenylalanine + 29 L-Lysine + 13 L-Tyrosine + 27 L-Threonine + 9 L-Cysteine + 37 L-Leucine + 14 L-Histidine + 32 L-Valine + 16 L-Proline + 35 L-Isoleucine  (cytoplasm)

10891. PAS_chr1-1_0323 folding into c
   PAS_chr1-1_0323_peptide => PAS_chr1-1_0323_folding  (cytoplasm)

10892. PAS_chr1-1_0323 Misfolding
   PAS_chr1-1_0323_folding => PAS_chr1-1_0323_misfolding  (cytoplasm)

10893. PAS_chr1-1_0323 Misfolding
   PAS_chr1-1_0323_misfolding => PAS_chr1-1_0323_subunit  (cytoplasm)

10894. r_PAS_chr1-1_0323_subunit_degradation
   435 H2O + 435 ATP + PAS_chr1-1_0323_subunit => 435 H+ + 435 Phosphate + 14 L-Glutamine + 28 L-Glutamate + 435 ADP + 9 L-Methionine + 17 L-Serine + 11 L-Alanine + 19 L-Aspartate + 15 Glycine + 24 L-Asparagine + 13 L-Arginine + 2 L-Tryptophan + 24 L-Phenylalanine + 23 L-Lysine + 15 L-Tyrosine + 15 L-Threonine + 4 L-Cysteine + 37 L-Leucine + 6 L-Histidine + 18 L-Valine + 23 L-Proline + 19 L-Isoleucine  (cytoplasm)

10895. PAS_chr1-1_0324 folding into c
   PAS_chr1-1_0324_peptide => PAS_chr1-1_0324_folding  (cytoplasm)

10896. PAS_chr1-1_0324 Misfolding
   PAS_chr1-1_0324_folding => PAS_chr1-1_0324_misfolding  (cytoplasm)

10897. PAS_chr1-1_0324 Misfolding
   PAS_chr1-1_0324_misfolding => PAS_chr1-1_0324_subunit  (cytoplasm)

10898. r_PAS_chr1-1_0324_subunit_degradation
   505 H2O + 505 ATP + PAS_chr1-1_0324_subunit => 505 H+ + 505 Phosphate + 15 L-Glutamine + 21 L-Glutamate + 505 ADP + 7 L-Methionine + 37 L-Serine + 28 L-Alanine + 27 L-Aspartate + 31 Glycine + 25 L-Asparagine + 12 L-Arginine + 2 L-Tryptophan + 17 L-Phenylalanine + 24 L-Lysine + 13 L-Tyrosine + 16 L-Threonine + 3 L-Cysteine + 40 L-Leucine + 7 L-Histidine + 22 L-Valine + 9 L-Proline + 34 L-Isoleucine  (cytoplasm)

10899. PAS_chr1-1_0341_Post_translation_PSTA_sec_RAC_complex
   PAS_chr1-1_0341_peptide => PAS_chr1-1_0341_translocate_1  (cytoplasm)

10900. PAS_chr1-1_0341_Post_translation_PSTA_sec_Ssa1_Ydj1_Snl1_complex
   H2O + ATP + PAS_chr1-1_0341_translocate_1 => H+ + Phosphate + ADP + PAS_chr1-1_0341_translocate_2  (cytoplasm)

10901. PAS_chr1-1_0341_Post_translation_PSTA_sec_SEC61SEC63C_complex
   PAS_chr1-1_0341_translocate_2 => PAS_chr1-1_0341_translocate_3  (cytoplasm)

10902. PAS_chr1-1_0354_Post_translation_PSTA_sec_RAC_complex
   PAS_chr1-1_0354_peptide => PAS_chr1-1_0354_translocate_1  (cytoplasm)

10903. PAS_chr1-1_0354_Post_translation_PSTA_sec_Ssa1_Ydj1_Snl1_complex
   H2O + ATP + PAS_chr1-1_0354_translocate_1 => H+ + Phosphate + ADP + PAS_chr1-1_0354_translocate_2  (cytoplasm)

10904. PAS_chr1-1_0354_Post_translation_PSTA_sec_SEC61SEC63C_complex
   PAS_chr1-1_0354_translocate_2 => PAS_chr1-1_0354_translocate_3  (cytoplasm)

10905. PAS_chr1-1_0357 folding into c
   PAS_chr1-1_0357_peptide => PAS_chr1-1_0357_folding  (cytoplasm)

10906. PAS_chr1-1_0357 Misfolding
   PAS_chr1-1_0357_folding => PAS_chr1-1_0357_misfolding  (cytoplasm)

10907. PAS_chr1-1_0357 Misfolding
   PAS_chr1-1_0357_misfolding => PAS_chr1-1_0357_subunit  (cytoplasm)

10908. r_PAS_chr1-1_0357_subunit_degradation
   464 H2O + 464 ATP + PAS_chr1-1_0357_subunit => 464 H+ + 464 Phosphate + 7 L-Glutamine + 24 L-Glutamate + 464 ADP + 9 L-Methionine + 23 L-Serine + 25 L-Alanine + 22 L-Aspartate + 37 Glycine + 19 L-Asparagine + 9 L-Arginine + 6 L-Tryptophan + 16 L-Phenylalanine + 32 L-Lysine + 17 L-Tyrosine + 15 L-Threonine + 9 L-Cysteine + 21 L-Leucine + 6 L-Histidine + 22 L-Valine + 15 L-Proline + 24 L-Isoleucine  (cytoplasm)

10909. PAS_chr1-1_0358_Post_translation_PSTA_sec_RAC_complex
   PAS_chr1-1_0358_peptide => PAS_chr1-1_0358_translocate_1  (cytoplasm)

10910. PAS_chr1-1_0358_Post_translation_PSTA_sec_Ssa1_Ydj1_Snl1_complex
   H2O + ATP + PAS_chr1-1_0358_translocate_1 => H+ + Phosphate + ADP + PAS_chr1-1_0358_translocate_2  (cytoplasm)

10911. PAS_chr1-1_0358_Post_translation_PSTA_sec_SEC61SEC63C_complex
   PAS_chr1-1_0358_translocate_2 => PAS_chr1-1_0358_translocate_3  (cytoplasm)

10912. PAS_chr1-1_0360 folding into c
   PAS_chr1-1_0360_peptide => PAS_chr1-1_0360_folding  (cytoplasm)

10913. PAS_chr1-1_0360 Misfolding
   PAS_chr1-1_0360_folding => PAS_chr1-1_0360_misfolding  (cytoplasm)

10914. PAS_chr1-1_0360 Misfolding
   PAS_chr1-1_0360_misfolding => PAS_chr1-1_0360_subunit  (cytoplasm)

10915. r_PAS_chr1-1_0360_subunit_degradation
   401 H2O + 401 ATP + PAS_chr1-1_0360_subunit => 401 H+ + 401 Phosphate + 6 L-Glutamine + 20 L-Glutamate + 401 ADP + 5 L-Methionine + 18 L-Serine + 20 L-Alanine + 22 L-Aspartate + 21 Glycine + 17 L-Asparagine + 11 L-Arginine + 7 L-Tryptophan + 8 L-Phenylalanine + 25 L-Lysine + 9 L-Tyrosine + 18 L-Threonine + 2 L-Cysteine + 35 L-Leucine + 5 L-Histidine + 21 L-Valine + 18 L-Proline + 22 L-Isoleucine  (cytoplasm)

10916. PAS_chr1-1_0373 folding into c
   PAS_chr1-1_0373_peptide => PAS_chr1-1_0373_folding  (cytoplasm)

10917. PAS_chr1-1_0373 Misfolding
   PAS_chr1-1_0373_folding => PAS_chr1-1_0373_misfolding  (cytoplasm)

10918. PAS_chr1-1_0373 Misfolding
   PAS_chr1-1_0373_misfolding => PAS_chr1-1_0373_subunit  (cytoplasm)

10919. r_PAS_chr1-1_0373_subunit_degradation
   963 H2O + 963 ATP + PAS_chr1-1_0373_subunit => 963 H+ + 963 Phosphate + 34 L-Glutamine + 49 L-Glutamate + 963 ADP + 11 L-Methionine + 40 L-Serine + 60 L-Alanine + 48 L-Aspartate + 28 Glycine + 44 L-Asparagine + 32 L-Arginine + 5 L-Tryptophan + 37 L-Phenylalanine + 74 L-Lysine + 38 L-Tyrosine + 29 L-Threonine + 7 L-Cysteine + 89 L-Leucine + 18 L-Histidine + 37 L-Valine + 20 L-Proline + 42 L-Isoleucine  (cytoplasm)

10920. PAS_chr1-1_0389 folding into c
   PAS_chr1-1_0389_peptide => PAS_chr1-1_0389_folding  (cytoplasm)

10921. PAS_chr1-1_0389 Misfolding
   PAS_chr1-1_0389_folding => PAS_chr1-1_0389_misfolding  (cytoplasm)

10922. PAS_chr1-1_0389 Misfolding
   PAS_chr1-1_0389_misfolding => PAS_chr1-1_0389_subunit  (cytoplasm)

10923. r_PAS_chr1-1_0389_subunit_degradation
   604 H2O + 604 ATP + PAS_chr1-1_0389_subunit => 604 H+ + 604 Phosphate + 14 L-Glutamine + 38 L-Glutamate + 604 ADP + 15 L-Methionine + 36 L-Serine + 32 L-Alanine + 32 L-Aspartate + 34 Glycine + 16 L-Asparagine + 27 L-Arginine + 5 L-Tryptophan + 18 L-Phenylalanine + 28 L-Lysine + 16 L-Tyrosine + 28 L-Threonine + 2 L-Cysteine + 53 L-Leucine + 10 L-Histidine + 22 L-Valine + 12 L-Proline + 28 L-Isoleucine  (cytoplasm)

10924. PAS_chr1-1_0390 folding into c
   PAS_chr1-1_0390_peptide => PAS_chr1-1_0390_folding  (cytoplasm)

10925. PAS_chr1-1_0390 Misfolding
   PAS_chr1-1_0390_folding => PAS_chr1-1_0390_misfolding  (cytoplasm)

10926. PAS_chr1-1_0390 Misfolding
   PAS_chr1-1_0390_misfolding => PAS_chr1-1_0390_subunit  (cytoplasm)

10927. r_PAS_chr1-1_0390_subunit_degradation
   716 H2O + 716 ATP + PAS_chr1-1_0390_subunit => 716 H+ + 716 Phosphate + 21 L-Glutamine + 46 L-Glutamate + 716 ADP + 9 L-Methionine + 31 L-Serine + 50 L-Alanine + 31 L-Aspartate + 39 Glycine + 10 L-Asparagine + 29 L-Arginine + 4 L-Tryptophan + 22 L-Phenylalanine + 41 L-Lysine + 22 L-Tyrosine + 36 L-Threonine + 9 L-Cysteine + 62 L-Leucine + 9 L-Histidine + 31 L-Valine + 23 L-Proline + 27 L-Isoleucine  (cytoplasm)

10928. PAS_chr1-1_0391_Post_translation_PSTA_sec_RAC_complex
   PAS_chr1-1_0391_peptide => PAS_chr1-1_0391_translocate_1  (cytoplasm)

10929. PAS_chr1-1_0391_Post_translation_PSTA_sec_Ssa1_Ydj1_Snl1_complex
   H2O + ATP + PAS_chr1-1_0391_translocate_1 => H+ + Phosphate + ADP + PAS_chr1-1_0391_translocate_2  (cytoplasm)

10930. PAS_chr1-1_0391_Post_translation_PSTA_sec_SEC61SEC63C_complex
   PAS_chr1-1_0391_translocate_2 => PAS_chr1-1_0391_translocate_3  (cytoplasm)

10931. PAS_chr1-1_0393_Post_translation_PSTA_sec_RAC_complex
   PAS_chr1-1_0393_peptide => PAS_chr1-1_0393_translocate_1  (cytoplasm)

10932. PAS_chr1-1_0393_Post_translation_PSTA_sec_Ssa1_Ydj1_Snl1_complex
   H2O + ATP + PAS_chr1-1_0393_translocate_1 => H+ + Phosphate + ADP + PAS_chr1-1_0393_translocate_2  (cytoplasm)

10933. PAS_chr1-1_0393_Post_translation_PSTA_sec_SEC61SEC63C_complex
   PAS_chr1-1_0393_translocate_2 => PAS_chr1-1_0393_translocate_3  (cytoplasm)

10934. PAS_chr1-1_0394 folding into c
   PAS_chr1-1_0394_peptide => PAS_chr1-1_0394_folding  (cytoplasm)

10935. PAS_chr1-1_0394 Misfolding
   PAS_chr1-1_0394_folding => PAS_chr1-1_0394_misfolding  (cytoplasm)

10936. PAS_chr1-1_0394 Misfolding
   PAS_chr1-1_0394_misfolding => PAS_chr1-1_0394_subunit  (cytoplasm)

10937. r_PAS_chr1-1_0394_subunit_degradation
   696 H2O + 696 ATP + PAS_chr1-1_0394_subunit => 696 H+ + 696 Phosphate + 22 L-Glutamine + 26 L-Glutamate + 696 ADP + 7 L-Methionine + 54 L-Serine + 31 L-Alanine + 34 L-Aspartate + 18 Glycine + 28 L-Asparagine + 20 L-Arginine + 2 L-Tryptophan + 33 L-Phenylalanine + 30 L-Lysine + 18 L-Tyrosine + 38 L-Threonine + 5 L-Cysteine + 63 L-Leucine + 7 L-Histidine + 36 L-Valine + 25 L-Proline + 40 L-Isoleucine  (cytoplasm)

10938. PAS_chr1-1_0395_Post_translation_PSTA_sec_RAC_complex
   PAS_chr1-1_0395_peptide => PAS_chr1-1_0395_translocate_1  (cytoplasm)

10939. PAS_chr1-1_0395_Post_translation_PSTA_sec_Ssa1_Ydj1_Snl1_complex
   H2O + ATP + PAS_chr1-1_0395_translocate_1 => H+ + Phosphate + ADP + PAS_chr1-1_0395_translocate_2  (cytoplasm)

10940. PAS_chr1-1_0395_Post_translation_PSTA_sec_SEC61SEC63C_complex
   PAS_chr1-1_0395_translocate_2 => PAS_chr1-1_0395_translocate_3  (cytoplasm)

10941. PAS_chr1-1_0397 folding into c
   PAS_chr1-1_0397_peptide => PAS_chr1-1_0397_folding  (cytoplasm)

10942. PAS_chr1-1_0397 Misfolding
   PAS_chr1-1_0397_folding => PAS_chr1-1_0397_misfolding  (cytoplasm)

10943. PAS_chr1-1_0397 Misfolding
   PAS_chr1-1_0397_misfolding => PAS_chr1-1_0397_subunit  (cytoplasm)

10944. r_PAS_chr1-1_0397_subunit_degradation
   400 H2O + 400 ATP + PAS_chr1-1_0397_subunit => 400 H+ + 400 Phosphate + 14 L-Glutamine + 20 L-Glutamate + 400 ADP + 6 L-Methionine + 21 L-Serine + 10 L-Alanine + 28 L-Aspartate + 16 Glycine + 11 L-Asparagine + 13 L-Arginine + 5 L-Tryptophan + 18 L-Phenylalanine + 19 L-Lysine + 16 L-Tyrosine + 14 L-Threonine + 5 L-Cysteine + 28 L-Leucine + 13 L-Histidine + 15 L-Valine + 11 L-Proline + 26 L-Isoleucine  (cytoplasm)

10945. PAS_chr1-1_0401_Post_translation_PSTA_sec_RAC_complex
   PAS_chr1-1_0401_peptide => PAS_chr1-1_0401_translocate_1  (cytoplasm)

10946. PAS_chr1-1_0401_Post_translation_PSTA_sec_Ssa1_Ydj1_Snl1_complex
   H2O + ATP + PAS_chr1-1_0401_translocate_1 => H+ + Phosphate + ADP + PAS_chr1-1_0401_translocate_2  (cytoplasm)

10947. PAS_chr1-1_0401_Post_translation_PSTA_sec_SEC61SEC63C_complex
   PAS_chr1-1_0401_translocate_2 => PAS_chr1-1_0401_translocate_3  (cytoplasm)

10948. PAS_chr1-1_0402 folding into c
   PAS_chr1-1_0402_peptide => PAS_chr1-1_0402_folding  (cytoplasm)

10949. PAS_chr1-1_0402 Misfolding
   PAS_chr1-1_0402_folding => PAS_chr1-1_0402_misfolding  (cytoplasm)

10950. PAS_chr1-1_0402 Misfolding
   PAS_chr1-1_0402_misfolding => PAS_chr1-1_0402_subunit  (cytoplasm)

10951. r_PAS_chr1-1_0402_subunit_degradation
   973 H2O + 973 ATP + PAS_chr1-1_0402_subunit => 973 H+ + 973 Phosphate + 39 L-Glutamine + 80 L-Glutamate + 973 ADP + 8 L-Methionine + 88 L-Serine + 26 L-Alanine + 73 L-Aspartate + 35 Glycine + 56 L-Asparagine + 36 L-Arginine + 10 L-Tryptophan + 17 L-Phenylalanine + 48 L-Lysine + 17 L-Tyrosine + 34 L-Threonine + 2 L-Cysteine + 52 L-Leucine + 25 L-Histidine + 26 L-Valine + 37 L-Proline + 41 L-Isoleucine  (cytoplasm)

10952. PAS_chr1-1_0411_Post_translation_PSTA_sec_RAC_complex
   PAS_chr1-1_0411_peptide => PAS_chr1-1_0411_translocate_1  (cytoplasm)

10953. PAS_chr1-1_0411_Post_translation_PSTA_sec_Ssa1_Ydj1_Snl1_complex
   H2O + ATP + PAS_chr1-1_0411_translocate_1 => H+ + Phosphate + ADP + PAS_chr1-1_0411_translocate_2  (cytoplasm)

10954. PAS_chr1-1_0411_Post_translation_PSTA_sec_SEC61SEC63C_complex
   PAS_chr1-1_0411_translocate_2 => PAS_chr1-1_0411_translocate_3  (cytoplasm)

10955. PAS_chr1-1_0418_Post_translation_PSTA_sec_RAC_complex
   PAS_chr1-1_0418_peptide => PAS_chr1-1_0418_translocate_1  (cytoplasm)

10956. PAS_chr1-1_0418_Post_translation_PSTA_sec_Ssa1_Ydj1_Snl1_complex
   H2O + ATP + PAS_chr1-1_0418_translocate_1 => H+ + Phosphate + ADP + PAS_chr1-1_0418_translocate_2  (cytoplasm)

10957. PAS_chr1-1_0418_Post_translation_PSTA_sec_SEC61SEC63C_complex
   PAS_chr1-1_0418_translocate_2 => PAS_chr1-1_0418_translocate_3  (cytoplasm)

10958. PAS_chr1-1_0420_Post_translation_PSTA_sec_RAC_complex
   PAS_chr1-1_0420_peptide => PAS_chr1-1_0420_translocate_1  (cytoplasm)

10959. PAS_chr1-1_0420_Post_translation_PSTA_sec_Ssa1_Ydj1_Snl1_complex
   H2O + ATP + PAS_chr1-1_0420_translocate_1 => H+ + Phosphate + ADP + PAS_chr1-1_0420_translocate_2  (cytoplasm)

10960. PAS_chr1-1_0420_Post_translation_PSTA_sec_SEC61SEC63C_complex
   PAS_chr1-1_0420_translocate_2 => PAS_chr1-1_0420_translocate_3  (cytoplasm)

10961. PAS_chr1-1_0424 folding into c
   PAS_chr1-1_0424_peptide => PAS_chr1-1_0424_folding  (cytoplasm)

10962. PAS_chr1-1_0424 Misfolding
   PAS_chr1-1_0424_folding => PAS_chr1-1_0424_misfolding  (cytoplasm)

10963. PAS_chr1-1_0424 Misfolding
   PAS_chr1-1_0424_misfolding => PAS_chr1-1_0424_subunit  (cytoplasm)

10964. r_PAS_chr1-1_0424_subunit_degradation
   362 H2O + 362 ATP + PAS_chr1-1_0424_subunit => 362 H+ + 362 Phosphate + 11 L-Glutamine + 11 L-Glutamate + 362 ADP + 8 L-Methionine + 19 L-Serine + 15 L-Alanine + 17 L-Aspartate + 11 Glycine + 21 L-Asparagine + 15 L-Arginine + 5 L-Tryptophan + 14 L-Phenylalanine + 11 L-Lysine + 10 L-Tyrosine + 22 L-Threonine + 4 L-Cysteine + 27 L-Leucine + 5 L-Histidine + 22 L-Valine + 10 L-Proline + 22 L-Isoleucine  (cytoplasm)

10965. PAS_chr1-1_0427 folding into c
   PAS_chr1-1_0427_peptide => PAS_chr1-1_0427_folding  (cytoplasm)

10966. PAS_chr1-1_0427 Misfolding
   PAS_chr1-1_0427_folding => PAS_chr1-1_0427_misfolding  (cytoplasm)

10967. PAS_chr1-1_0427 Misfolding
   PAS_chr1-1_0427_misfolding => PAS_chr1-1_0427_subunit  (cytoplasm)

10968. r_PAS_chr1-1_0427_subunit_degradation
   297 H2O + 297 ATP + PAS_chr1-1_0427_subunit => 297 H+ + 297 Phosphate + 15 L-Glutamine + 14 L-Glutamate + 297 ADP + 4 L-Methionine + 14 L-Serine + 6 L-Alanine + 12 L-Aspartate + 17 Glycine + 13 L-Asparagine + 17 L-Arginine + 2 L-Tryptophan + 6 L-Phenylalanine + 13 L-Lysine + 5 L-Tyrosine + 17 L-Threonine + 3 L-Cysteine + 32 L-Leucine + 6 L-Histidine + 8 L-Valine + 6 L-Proline + 20 L-Isoleucine  (cytoplasm)

10969. PAS_chr1-1_0428_Post_translation_PSTA_sec_RAC_complex
   PAS_chr1-1_0428_peptide => PAS_chr1-1_0428_translocate_1  (cytoplasm)

10970. PAS_chr1-1_0428_Post_translation_PSTA_sec_Ssa1_Ydj1_Snl1_complex
   H2O + ATP + PAS_chr1-1_0428_translocate_1 => H+ + Phosphate + ADP + PAS_chr1-1_0428_translocate_2  (cytoplasm)

10971. PAS_chr1-1_0428_Post_translation_PSTA_sec_SEC61SEC63C_complex
   PAS_chr1-1_0428_translocate_2 => PAS_chr1-1_0428_translocate_3  (cytoplasm)

10972. PAS_chr1-1_0430 folding into c
   PAS_chr1-1_0430_peptide => PAS_chr1-1_0430_folding  (cytoplasm)

10973. PAS_chr1-1_0430 Misfolding
   PAS_chr1-1_0430_folding => PAS_chr1-1_0430_misfolding  (cytoplasm)

10974. PAS_chr1-1_0430 Misfolding
   PAS_chr1-1_0430_misfolding => PAS_chr1-1_0430_subunit  (cytoplasm)

10975. r_PAS_chr1-1_0430_subunit_degradation
   705 H2O + 705 ATP + PAS_chr1-1_0430_subunit => 705 H+ + 705 Phosphate + 19 L-Glutamine + 33 L-Glutamate + 705 ADP + 14 L-Methionine + 39 L-Serine + 42 L-Alanine + 32 L-Aspartate + 46 Glycine + 23 L-Asparagine + 41 L-Arginine + 22 L-Phenylalanine + 22 L-Lysine + 20 L-Tyrosine + 21 L-Threonine + 12 L-Cysteine + 42 L-Leucine + 10 L-Histidine + 46 L-Valine + 24 L-Proline + 36 L-Isoleucine  (cytoplasm)

10976. PAS_chr1-1_0436 folding into c
   PAS_chr1-1_0436_peptide => PAS_chr1-1_0436_folding  (cytoplasm)

10977. PAS_chr1-1_0436 Misfolding
   PAS_chr1-1_0436_folding => PAS_chr1-1_0436_misfolding  (cytoplasm)

10978. PAS_chr1-1_0436 Misfolding
   PAS_chr1-1_0436_misfolding => PAS_chr1-1_0436_subunit  (cytoplasm)

10979. r_PAS_chr1-1_0436_subunit_degradation
   425 H2O + 425 ATP + PAS_chr1-1_0436_subunit => 425 H+ + 425 Phosphate + 8 L-Glutamine + 16 L-Glutamate + 425 ADP + 8 L-Methionine + 30 L-Serine + 34 L-Alanine + 22 L-Aspartate + 16 Glycine + 17 L-Asparagine + 22 L-Arginine + L-Tryptophan + 6 L-Phenylalanine + 16 L-Lysine + 7 L-Tyrosine + 16 L-Threonine + 7 L-Cysteine + 31 L-Leucine + 7 L-Histidine + 23 L-Valine + 9 L-Proline + 32 L-Isoleucine  (cytoplasm)

10980. PAS_chr1-1_0447_Post_translation_PSTA_sec_RAC_complex
   PAS_chr1-1_0447_peptide => PAS_chr1-1_0447_translocate_1  (cytoplasm)

10981. PAS_chr1-1_0447_Post_translation_PSTA_sec_Ssa1_Ydj1_Snl1_complex
   H2O + ATP + PAS_chr1-1_0447_translocate_1 => H+ + Phosphate + ADP + PAS_chr1-1_0447_translocate_2  (cytoplasm)

10982. PAS_chr1-1_0447_Post_translation_PSTA_sec_SEC61SEC63C_complex
   PAS_chr1-1_0447_translocate_2 => PAS_chr1-1_0447_translocate_3  (cytoplasm)

10983. PAS_chr1-1_0448 folding into c
   PAS_chr1-1_0448_peptide => PAS_chr1-1_0448_folding  (cytoplasm)

10984. PAS_chr1-1_0448 Misfolding
   PAS_chr1-1_0448_folding => PAS_chr1-1_0448_misfolding  (cytoplasm)

10985. PAS_chr1-1_0448 Misfolding
   PAS_chr1-1_0448_misfolding => PAS_chr1-1_0448_subunit  (cytoplasm)

10986. r_PAS_chr1-1_0448_subunit_degradation
   292 H2O + 292 ATP + PAS_chr1-1_0448_subunit => 292 H+ + 292 Phosphate + 14 L-Glutamine + 20 L-Glutamate + 292 ADP + 3 L-Methionine + 18 L-Serine + 16 L-Alanine + 13 L-Aspartate + 11 Glycine + 7 L-Asparagine + 21 L-Arginine + 7 L-Tryptophan + 12 L-Phenylalanine + 11 L-Lysine + 6 L-Tyrosine + 7 L-Threonine + 16 L-Leucine + 2 L-Histidine + 18 L-Valine + 14 L-Proline + 10 L-Isoleucine  (cytoplasm)

10987. PAS_chr1-1_0457 folding into c
   PAS_chr1-1_0457_peptide => PAS_chr1-1_0457_folding  (cytoplasm)

10988. PAS_chr1-1_0457 Misfolding
   PAS_chr1-1_0457_folding => PAS_chr1-1_0457_misfolding  (cytoplasm)

10989. PAS_chr1-1_0457 Misfolding
   PAS_chr1-1_0457_misfolding => PAS_chr1-1_0457_subunit  (cytoplasm)

10990. r_PAS_chr1-1_0457_subunit_degradation
   711 H2O + 711 ATP + PAS_chr1-1_0457_subunit => 711 H+ + 711 Phosphate + 15 L-Glutamine + 35 L-Glutamate + 711 ADP + 13 L-Methionine + 64 L-Serine + 22 L-Alanine + 25 L-Aspartate + 21 Glycine + 38 L-Asparagine + 39 L-Arginine + 4 L-Tryptophan + 20 L-Phenylalanine + 37 L-Lysine + 21 L-Tyrosine + 32 L-Threonine + 4 L-Cysteine + 56 L-Leucine + 12 L-Histidine + 32 L-Valine + 23 L-Proline + 35 L-Isoleucine  (cytoplasm)

10991. PAS_chr1-1_0459_Post_translation_PSTA_sec_RAC_complex
   PAS_chr1-1_0459_peptide => PAS_chr1-1_0459_translocate_1  (cytoplasm)

10992. PAS_chr1-1_0459_Post_translation_PSTA_sec_Ssa1_Ydj1_Snl1_complex
   H2O + ATP + PAS_chr1-1_0459_translocate_1 => H+ + Phosphate + ADP + PAS_chr1-1_0459_translocate_2  (cytoplasm)

10993. PAS_chr1-1_0459_Post_translation_PSTA_sec_SEC61SEC63C_complex
   PAS_chr1-1_0459_translocate_2 => PAS_chr1-1_0459_translocate_3  (cytoplasm)

10994. PAS_chr1-1_0490 folding into c
   PAS_chr1-1_0490_peptide => PAS_chr1-1_0490_folding  (cytoplasm)

10995. PAS_chr1-1_0490 Misfolding
   PAS_chr1-1_0490_folding => PAS_chr1-1_0490_misfolding  (cytoplasm)

10996. PAS_chr1-1_0490 Misfolding
   PAS_chr1-1_0490_misfolding => PAS_chr1-1_0490_subunit  (cytoplasm)

10997. r_PAS_chr1-1_0490_subunit_degradation
   452 H2O + 452 ATP + PAS_chr1-1_0490_subunit => 452 H+ + 452 Phosphate + 3 L-Glutamine + 24 L-Glutamate + 452 ADP + 6 L-Methionine + 21 L-Serine + 31 L-Alanine + 19 L-Aspartate + 30 Glycine + 14 L-Asparagine + 11 L-Arginine + 14 L-Phenylalanine + 22 L-Lysine + 12 L-Tyrosine + 14 L-Threonine + 12 L-Cysteine + 27 L-Leucine + 10 L-Histidine + 37 L-Valine + 18 L-Proline + 24 L-Isoleucine  (cytoplasm)

10998. PAS_chr1-1_0498_Post_translation_PSTA_sec_RAC_complex
   PAS_chr1-1_0498_peptide => PAS_chr1-1_0498_translocate_1  (cytoplasm)

10999. PAS_chr1-1_0498_Post_translation_PSTA_sec_Ssa1_Ydj1_Snl1_complex
   H2O + ATP + PAS_chr1-1_0498_translocate_1 => H+ + Phosphate + ADP + PAS_chr1-1_0498_translocate_2  (cytoplasm)

11000. PAS_chr1-1_0498_Post_translation_PSTA_sec_SEC61SEC63C_complex
   PAS_chr1-1_0498_translocate_2 => PAS_chr1-1_0498_translocate_3  (cytoplasm)

11001. PAS_chr1-1_0498_OG_EROG_Pmt2p_Pmt5p_Pmt1p_Pmt6p_Pmt4p_complex ER O-glycosylation
   Dolichyl phosphate D-mannose + PAS_chr1-1_0498 => Dolichyl phosphate + PAS_chr1-1_0498_OG_M1  (endoplasmic reticulum)

11002. PAS chr1-1 0498 OG M1 ERAD misfold sec Kar2p complex
   7 ATP + 7 H2O + PAS_chr1-1_0498_OG_M1 => 7 ADP + 7 Phosphate + 7 H+ + PAS_chr1-1_0498_OG_M1_misf  (endoplasmic reticulum)

11003. PAS chr1-1 0498 OG M1 ERAD2B
   PAS_chr1-1_0498_OG_M1_misf => PAS_chr1-1_0498_OG_M1_misf_G1  (endoplasmic reticulum)

11004. PAS_chr1-1_0498_OG_M1_ER no real function3
   PAS_chr1-1_0498_OG_M1_misf_G1 => PAS_chr1-1_0498_OG_M1_misf_G2  (endoplasmic reticulum)

11005. PAS_chr1-1_0498_OG_M1_ER no real function4
   PAS_chr1-1_0498_OG_M1_misf_G2 => PAS_chr1-1_0498_OG_M1_misf_G3  (endoplasmic reticulum)

11006. PAS chr1-1 0498 OG M1 GPImisfoldII
   PAS_chr1-1_0498_OG_M1_misf_G3 => PAS_chr1-1_0498_OG_M1_misf_G4  (endoplasmic reticulum)

11007. PAS chr1-1 0498 OG M1 sec Ubc6p Ubc7p Hrd1p Hrd3p Der1p complex
   PAS_chr1-1_0498_OG_M1_misf_G4 => PAS_chr1-1_0498_OG_M1_misf_G5  (endoplasmic reticulum)

11008. PAS chr1-1 0498 OG M1 ERADM2 sec Ubc6p Ubc7p Doa10p complex
   PAS_chr1-1_0498_OG_M1_misf_G4 => PAS_chr1-1_0498_OG_M1_misf_G5  (endoplasmic reticulum)

11009. PAS chr1-1 0498 OG M1 cycle accumulation
   PAS_chr1-1_0498_OG_M1_misf => PAS_chr1-1_0498_OG_M1_misf2  (endoplasmic reticulum)

11010. PAS chr1-1 0498 OG M1 cycle accumulation sec acc kar2p complex
   70 ATP + 70 H2O + PAS_chr1-1_0498_OG_M1_misf2 => 70 ADP + 70 Phosphate + 70 H+ + PAS_chr1-1_0498_OG_M1_misfolding_acc  (endoplasmic reticulum)

11011. PAS_chr1-1_0498_OG_M1_COPII_TransM_ERGL1B_sec_Sec12p_Sar1p_Sec23p_Sec24p_Bet1p_Bos1p_complex Pre budding complex forming for soluble proteins
   H2O + GTP + PAS_chr1-1_0498_OG_M1 => Phosphate + H+ + GDP + PAS_chr1-1_0498_OG_M1_COP_coated  (endoplasmic reticulum)

11012. PAS_chr1-1_0498_OG_M1_COPII_TransM_ERGL1B_sec_Sec12p_Sar1p_Shl23p_Lst1p_Bet1p_Bos1p_complex Pre budding complex forming for soluble proteins
   H2O + GTP + PAS_chr1-1_0498_OG_M1 => Phosphate + H+ + GDP + PAS_chr1-1_0498_OG_M1_COP_coated  (endoplasmic reticulum)

11013. PAS_chr1-3_0016 folding into c
   PAS_chr1-3_0016_peptide => PAS_chr1-3_0016_folding  (cytoplasm)

11014. PAS_chr1-3_0016 Misfolding
   PAS_chr1-3_0016_folding => PAS_chr1-3_0016_misfolding  (cytoplasm)

11015. PAS_chr1-3_0016 Misfolding
   PAS_chr1-3_0016_misfolding => PAS_chr1-3_0016_subunit  (cytoplasm)

11016. r_PAS_chr1-3_0016_subunit_degradation
   331 H2O + 331 ATP + PAS_chr1-3_0016_subunit => 331 H+ + 331 Phosphate + 10 L-Glutamine + 16 L-Glutamate + 331 ADP + 3 L-Methionine + 22 L-Serine + 25 L-Alanine + 11 L-Aspartate + 28 Glycine + 10 L-Asparagine + 8 L-Arginine + 2 L-Tryptophan + 10 L-Phenylalanine + 17 L-Lysine + 3 L-Tyrosine + 15 L-Threonine + 28 L-Leucine + L-Histidine + 21 L-Valine + 8 L-Proline + 18 L-Isoleucine  (cytoplasm)

11017. PAS_chr1-3_0023 folding into c
   PAS_chr1-3_0023_peptide => PAS_chr1-3_0023_folding  (cytoplasm)

11018. PAS_chr1-3_0023 Misfolding
   PAS_chr1-3_0023_folding => PAS_chr1-3_0023_misfolding  (cytoplasm)

11019. PAS_chr1-3_0023 Misfolding
   PAS_chr1-3_0023_misfolding => PAS_chr1-3_0023_subunit  (cytoplasm)

11020. r_PAS_chr1-3_0023_subunit_degradation
   859 H2O + 859 ATP + PAS_chr1-3_0023_subunit => 859 H+ + 859 Phosphate + 16 L-Glutamine + 42 L-Glutamate + 859 ADP + 9 L-Methionine + 53 L-Serine + 60 L-Alanine + 39 L-Aspartate + 43 Glycine + 25 L-Asparagine + 26 L-Arginine + 7 L-Tryptophan + 25 L-Phenylalanine + 35 L-Lysine + 15 L-Tyrosine + 44 L-Threonine + 10 L-Cysteine + 63 L-Leucine + 22 L-Histidine + 46 L-Valine + 40 L-Proline + 42 L-Isoleucine  (cytoplasm)

11021. PAS_chr1-3_0028 folding into c
   PAS_chr1-3_0028_peptide => PAS_chr1-3_0028_folding  (cytoplasm)

11022. PAS_chr1-3_0028 Misfolding
   PAS_chr1-3_0028_folding => PAS_chr1-3_0028_misfolding  (cytoplasm)

11023. PAS_chr1-3_0028 Misfolding
   PAS_chr1-3_0028_misfolding => PAS_chr1-3_0028_subunit  (cytoplasm)

11024. r_PAS_chr1-3_0028_subunit_degradation
   371 H2O + 371 ATP + PAS_chr1-3_0028_subunit => 371 H+ + 371 Phosphate + 10 L-Glutamine + 24 L-Glutamate + 371 ADP + 5 L-Methionine + 16 L-Serine + 20 L-Alanine + 18 L-Aspartate + 17 Glycine + 15 L-Asparagine + 8 L-Arginine + 6 L-Tryptophan + 11 L-Phenylalanine + 25 L-Lysine + 8 L-Tyrosine + 17 L-Threonine + 4 L-Cysteine + 18 L-Leucine + 6 L-Histidine + 20 L-Valine + 20 L-Proline + 19 L-Isoleucine  (cytoplasm)

11025. PAS_chr1-3_0029 folding into c
   PAS_chr1-3_0029_peptide => PAS_chr1-3_0029_folding  (cytoplasm)

11026. PAS_chr1-3_0029 Misfolding
   PAS_chr1-3_0029_folding => PAS_chr1-3_0029_misfolding  (cytoplasm)

11027. PAS_chr1-3_0029 Misfolding
   PAS_chr1-3_0029_misfolding => PAS_chr1-3_0029_subunit  (cytoplasm)

11028. r_PAS_chr1-3_0029_subunit_degradation
   308 H2O + 308 ATP + PAS_chr1-3_0029_subunit => 308 H+ + 308 Phosphate + 11 L-Glutamine + 17 L-Glutamate + 308 ADP + 5 L-Methionine + 15 L-Serine + 17 L-Alanine + 17 L-Aspartate + 22 Glycine + 11 L-Asparagine + 16 L-Arginine + 3 L-Tryptophan + 7 L-Phenylalanine + 12 L-Lysine + 5 L-Tyrosine + 12 L-Threonine + 3 L-Cysteine + 18 L-Leucine + 5 L-Histidine + 20 L-Valine + 6 L-Proline + 16 L-Isoleucine  (cytoplasm)

11029. PAS_chr1-3_0033 folding into c
   PAS_chr1-3_0033_peptide => PAS_chr1-3_0033_folding  (cytoplasm)

11030. PAS_chr1-3_0033 Misfolding
   PAS_chr1-3_0033_folding => PAS_chr1-3_0033_misfolding  (cytoplasm)

11031. PAS_chr1-3_0033 Misfolding
   PAS_chr1-3_0033_misfolding => PAS_chr1-3_0033_subunit  (cytoplasm)

11032. r_PAS_chr1-3_0033_subunit_degradation
   445 H2O + 445 ATP + PAS_chr1-3_0033_subunit => 445 H+ + 445 Phosphate + 6 L-Glutamine + 24 L-Glutamate + 445 ADP + 11 L-Methionine + 25 L-Serine + 23 L-Alanine + 28 L-Aspartate + 20 Glycine + 13 L-Asparagine + 11 L-Arginine + 5 L-Tryptophan + 19 L-Phenylalanine + 24 L-Lysine + 17 L-Tyrosine + 18 L-Threonine + L-Cysteine + 26 L-Leucine + 13 L-Histidine + 25 L-Valine + 11 L-Proline + 24 L-Isoleucine  (cytoplasm)

11033. PAS_chr1-3_0054 folding into c
   PAS_chr1-3_0054_peptide => PAS_chr1-3_0054_folding  (cytoplasm)

11034. PAS_chr1-3_0054 Misfolding
   PAS_chr1-3_0054_folding => PAS_chr1-3_0054_misfolding  (cytoplasm)

11035. PAS_chr1-3_0054 Misfolding
   PAS_chr1-3_0054_misfolding => PAS_chr1-3_0054_subunit  (cytoplasm)

11036. r_PAS_chr1-3_0054_subunit_degradation
   1082 H2O + 1082 ATP + PAS_chr1-3_0054_subunit => 1082 H+ + 1082 Phosphate + 30 L-Glutamine + 55 L-Glutamate + 1082 ADP + 20 L-Methionine + 49 L-Serine + 53 L-Alanine + 52 L-Aspartate + 47 Glycine + 41 L-Asparagine + 40 L-Arginine + 19 L-Tryptophan + 34 L-Phenylalanine + 63 L-Lysine + 32 L-Tyrosine + 42 L-Threonine + 9 L-Cysteine + 82 L-Leucine + 19 L-Histidine + 55 L-Valine + 42 L-Proline + 50 L-Isoleucine  (cytoplasm)

11037. PAS_chr1-3_0066_Post_translation_PSTA_sec_RAC_complex
   PAS_chr1-3_0066_peptide => PAS_chr1-3_0066_translocate_1  (cytoplasm)

11038. PAS_chr1-3_0066_Post_translation_PSTA_sec_Ssa1_Ydj1_Snl1_complex
   H2O + ATP + PAS_chr1-3_0066_translocate_1 => H+ + Phosphate + ADP + PAS_chr1-3_0066_translocate_2  (cytoplasm)

11039. PAS_chr1-3_0066_Post_translation_PSTA_sec_SEC61SEC63C_complex
   PAS_chr1-3_0066_translocate_2 => PAS_chr1-3_0066_translocate_3  (cytoplasm)

11040. PAS_chr1-3_0078 folding into c
   PAS_chr1-3_0078_peptide => PAS_chr1-3_0078_folding  (cytoplasm)

11041. PAS_chr1-3_0078 Misfolding
   PAS_chr1-3_0078_folding => PAS_chr1-3_0078_misfolding  (cytoplasm)

11042. PAS_chr1-3_0078 Misfolding
   PAS_chr1-3_0078_misfolding => PAS_chr1-3_0078_subunit  (cytoplasm)

11043. r_PAS_chr1-3_0078_subunit_degradation
   704 H2O + 704 ATP + PAS_chr1-3_0078_subunit => 704 H+ + 704 Phosphate + 30 L-Glutamine + 36 L-Glutamate + 704 ADP + 5 L-Methionine + 39 L-Serine + 38 L-Alanine + 33 L-Aspartate + 38 Glycine + 18 L-Asparagine + 29 L-Arginine + 4 L-Tryptophan + 15 L-Phenylalanine + 29 L-Lysine + 11 L-Tyrosine + 28 L-Threonine + 9 L-Cysteine + 70 L-Leucine + 8 L-Histidine + 50 L-Valine + 23 L-Proline + 30 L-Isoleucine  (cytoplasm)

11044. PAS_chr1-3_0081_Post_translation_PSTA_sec_RAC_complex
   PAS_chr1-3_0081_peptide => PAS_chr1-3_0081_translocate_1  (cytoplasm)

11045. PAS_chr1-3_0081_Post_translation_PSTA_sec_Ssa1_Ydj1_Snl1_complex
   H2O + ATP + PAS_chr1-3_0081_translocate_1 => H+ + Phosphate + ADP + PAS_chr1-3_0081_translocate_2  (cytoplasm)

11046. PAS_chr1-3_0081_Post_translation_PSTA_sec_SEC61SEC63C_complex
   PAS_chr1-3_0081_translocate_2 => PAS_chr1-3_0081_translocate_3  (cytoplasm)

11047. PAS_chr1-3_0100 folding into c
   PAS_chr1-3_0100_peptide => PAS_chr1-3_0100_folding  (cytoplasm)

11048. PAS_chr1-3_0100 Misfolding
   PAS_chr1-3_0100_folding => PAS_chr1-3_0100_misfolding  (cytoplasm)

11049. PAS_chr1-3_0100 Misfolding
   PAS_chr1-3_0100_misfolding => PAS_chr1-3_0100_subunit  (cytoplasm)

11050. r_PAS_chr1-3_0100_subunit_degradation
   2388 H2O + 2388 ATP + PAS_chr1-3_0100_subunit => 2388 H+ + 2388 Phosphate + 68 L-Glutamine + 108 L-Glutamate + 2388 ADP + 30 L-Methionine + 170 L-Serine + 105 L-Alanine + 95 L-Aspartate + 74 Glycine + 95 L-Asparagine + 80 L-Arginine + 16 L-Tryptophan + 116 L-Phenylalanine + 110 L-Lysine + 70 L-Tyrosine + 102 L-Threonine + 33 L-Cysteine + 222 L-Leucine + 41 L-Histidine + 106 L-Valine + 74 L-Proline + 123 L-Isoleucine  (cytoplasm)

11051. PAS_chr1-3_0117_Post_translation_PSTA_sec_RAC_complex
   PAS_chr1-3_0117_peptide => PAS_chr1-3_0117_translocate_1  (cytoplasm)

11052. PAS_chr1-3_0117_Post_translation_PSTA_sec_Ssa1_Ydj1_Snl1_complex
   H2O + ATP + PAS_chr1-3_0117_translocate_1 => H+ + Phosphate + ADP + PAS_chr1-3_0117_translocate_2  (cytoplasm)

11053. PAS_chr1-3_0117_Post_translation_PSTA_sec_SEC61SEC63C_complex
   PAS_chr1-3_0117_translocate_2 => PAS_chr1-3_0117_translocate_3  (cytoplasm)

11054. PAS_chr1-3_0122 folding into c
   PAS_chr1-3_0122_peptide => PAS_chr1-3_0122_folding  (cytoplasm)

11055. PAS_chr1-3_0122 Misfolding
   PAS_chr1-3_0122_folding => PAS_chr1-3_0122_misfolding  (cytoplasm)

11056. PAS_chr1-3_0122 Misfolding
   PAS_chr1-3_0122_misfolding => PAS_chr1-3_0122_subunit  (cytoplasm)